A KEGG organism pathway
Organism: Halomonas sp. H10-59 (Prokaryotes > Bacteria > other Gammaproteobacteria > Oceanospirillales)
Projected from a reference pathway through KEGG orthologs, so not all of it need apply to this organism.
Only part of this genome's gene assignments is listed here.

Reactions
Acetaldehyde => Acetyl-CoA. Acetaldehyde + CoA + NAD+ <=> Acetyl-CoA + NADH + H+ (R00228, EC 1.2.1.10). Catalysed by acetaldehyde dehydrogenase / alcohol dehydrogenase: adhE (NFG57_02255).
Benzoate => (1R,6S)-1,6-Dihydroxycyclohexa-2,4-diene-1-carboxylate. Benzoate + NADH + H+ + Oxygen <=> (1R,6S)-1,6-Dihydroxycyclohexa-2,4-diene-1-carboxylate + NAD+ (R05621, EC 1.14.12.10). Catalysed by benzoate/toluate 1,2-dioxygenase subunit beta: benB (NFG57_02190).
Toluate => cis-1,2-Dihydroxy-4-methylcyclohexa-3,5-diene-1-carboxylate. Toluate + Oxygen + NADH + H+ <=> cis-1,2-Dihydroxy-4-methylcyclohexa-3,5-diene-1-carboxylate + NAD+ (R05290, EC 1.14.12.-). Catalysed by benzoate/toluate 1,2-dioxygenase subunit beta: benB.
o-Toluate => 1,2-Dihydroxy-6-methylcyclohexa-3,5-dienecarboxylate. o-Toluate + Oxygen + NADH + H+ <=> 1,2-Dihydroxy-6-methylcyclohexa-3,5-dienecarboxylate + NAD+ (R05428, EC 1.14.12.-). Catalysed by benzoate/toluate 1,2-dioxygenase subunit beta: benB.
m-Methylbenzoate => 1,6-Dihydroxy-5-methylcyclohexa-2,4-dienecarboxylate. m-Methylbenzoate + NADH + Oxygen + H+ <=> 1,6-Dihydroxy-5-methylcyclohexa-2,4-dienecarboxylate + NAD+ (R05665, EC 1.14.12.-). Catalysed by benzoate/toluate 1,2-dioxygenase subunit beta: benB.
Toluate => cis-1,2-Dihydroxy-4-methylcyclohexa-3,5-diene-1-carboxylate. Toluate + Oxygen + NADPH + H+ <=> cis-1,2-Dihydroxy-4-methylcyclohexa-3,5-diene-1-carboxylate + NADP+ (R05291, EC 1.14.12.-). Catalysed by benzoate/toluate 1,2-dioxygenase subunit beta: benB.
3,4-Dihydroxybenzoate => 3-Carboxy-cis,cis-muconate. 3,4-Dihydroxybenzoate + Oxygen <=> 3-Carboxy-cis,cis-muconate (R01631, EC 1.13.11.3). Catalysed by protocatechuate 3,4-dioxygenase, beta subunit: pcaH (NFG57_02150).
4-Hydroxybenzoate => 3,4-Dihydroxybenzoate. 4-Hydroxybenzoate + Oxygen + NADPH + H+ <=> 3,4-Dihydroxybenzoate + NADP+ + H2O (R01298, EC 1.14.13.2). Catalysed by p-hydroxybenzoate 3-monooxygenase: pobA (NFG57_17720).
Benzoate => (1R,6S)-1,6-Dihydroxycyclohexa-2,4-diene-1-carboxylate. Benzoate + NADPH + H+ + Oxygen <=> (1R,6S)-1,6-Dihydroxycyclohexa-2,4-diene-1-carboxylate + NADP+ (R05622, EC 1.14.12.10). Catalysed by benzoate/toluate 1,2-dioxygenase subunit beta: benB.
1-Hydroxymethylnaphthalene => 1-Naphthaldehyde. 1-Hydroxymethylnaphthalene + NAD+ <=> 1-Naphthaldehyde + NADH + H+ (R06917, EC 1.1.1.1). Catalysed by acetaldehyde dehydrogenase / alcohol dehydrogenase: adhE.
(2-Naphthyl)methanol => 2-Naphthaldehyde. (2-Naphthyl)methanol + NAD+ <=> 2-Naphthaldehyde + NADH + H+ (R06927, EC 1.1.1.1). Catalysed by acetaldehyde dehydrogenase / alcohol dehydrogenase: adhE.
2-Fluorobenzoate => 6-Fluorocyclohexadiene-cis,cis-1,2-diol-1-carboxylate. 2-Fluorobenzoate + NADH + H+ + Oxygen <=> 6-Fluorocyclohexadiene-cis,cis-1,2-diol-1-carboxylate + NAD+ (R08101, EC 1.14.12.10). Catalysed by benzoate/toluate 1,2-dioxygenase subunit beta: benB.
3-Fluorobenzoate => 5-Fluorocyclohexadiene-cis,cis-1,2-diol-1-carboxylate. 3-Fluorobenzoate + NADH + H+ + Oxygen <=> 5-Fluorocyclohexadiene-cis,cis-1,2-diol-1-carboxylate + NAD+ (R08109, EC 1.14.12.10). Catalysed by benzoate/toluate 1,2-dioxygenase subunit beta: benB.
4-Fluorobenzoate => 4-Fluorocyclohexadiene-cis,cis-1,2-diol-1-carboxylate. 4-Fluorobenzoate + NADH + H+ + Oxygen <=> 4-Fluorocyclohexadiene-cis,cis-1,2-diol-1-carboxylate + NAD+ (R08110, EC 1.14.12.10). Catalysed by benzoate/toluate 1,2-dioxygenase subunit beta: benB.

Name of this pathway: Degradation of aromatic compounds - Halomonas sp. H10-59
KEGG pathway hahq01220
Class: Pathway map
